Galactose metabolism in Saccharomyces cerevisiae S288C
Subsystem of The Consensus Genome-Scale Metabolic Model of Yeast (hongzhonglu/digital_cell_course), a genome-scale metabolic model of Saccharomyces cerevisiae S288C. It holds 5 reactions and 2 genes.

- D-glucose 1-phosphate + H+ + UTP ⇌ diphosphate + UDP-D-glucose in the cytoplasm. UTP-glucose-1-phosphate uridylyltransferase (EC 2.7.7.9), encoded by YHL012W or UGP1. PMID 7588797. MetaNetX ID curated (PR #220)
- ATP + D-tagatose → ADP + H+ + D-tagatofuranose 6-phosphate in the cytoplasm. ATP:D-tagatose 6-phosphotransferase (EC 2.7.1.101), no gene assigned. added after the Biolog update (PR #149); seed:rxn02094;D-tagatose_C Source
- D-tagatofuranose 6-phosphate ⇌ D-fructose 6-phosphate in the cytoplasm. D-tagatose 6-phosphate 4-epimerase, no gene assigned. added after the Biolog update (PR #149); D-tagatose_C Source
- H2O + stachyose → D-galactose + raffinose in the cytoplasm. a-galactosidase (stachyose) (EC 3.2.1.22), no gene assigned. metabolites observed in metabolomics data (PR #156)
- sucrose + stachyose → 2 raffinose in the cytoplasm. stachyose synthase (EC 2.4.1.-), no gene assigned. metabolites observed in metabolomics data (PR #156)

Genes: YHL012W, UGP1